Pantothenate and CoA biosynthesis - Methylomonas sp. EFPC3
KEGG pathway meec00770
Organism: Methylomonas sp. EFPC3 (Prokaryotes > Bacteria > other Gammaproteobacteria > Methylomonas)
Derived from the reference map by orthology, which does not show that the pathway is active here.
Only part of this genome's gene assignments is listed here.
Class: Metabolism > Metabolism of cofactors and vitamins

## Coenzyme A biosynthesis, pantothenate => CoA (module M00120, complete in this genome)
(1) Pantothenate => D-4'-Phosphopantothenate. Reaction R03018.
(2) D-4'-Phosphopantothenate => (R)-4'-Phosphopantothenoyl-L-cysteine. CTP + D-4'-Phosphopantothenate + L-Cysteine <=> CMP + Diphosphate + (R)-4'-Phosphopantothenoyl-L-cysteine (R04231, EC 6.3.2.5). Catalysed by phosphopantothenoylcysteine decarboxylase / phosphopantothenate---cysteine ligase: coaBC (PL263_11580).
(3) (R)-4'-Phosphopantothenoyl-L-cysteine => Pantetheine 4'-phosphate. (R)-4'-Phosphopantothenoyl-L-cysteine <=> Pantetheine 4'-phosphate + CO2 (R03269, EC 4.1.1.36). Catalysed by phosphopantothenoylcysteine decarboxylase / phosphopantothenate---cysteine ligase: coaBC.
(4) Pantetheine 4'-phosphate <=> Dephospho-CoA. ATP + Pantetheine 4'-phosphate <=> Diphosphate + Dephospho-CoA (R03035, EC 2.7.7.3). Catalysed by pantetheine-phosphate adenylyltransferase: coaD (PL263_15430).
(5) Dephospho-CoA => CoA. ATP + Dephospho-CoA <=> ADP + CoA (R00130, EC 2.7.1.24). Catalysed by dephospho-CoA kinase: coaE (PL263_15865).

## Pantothenate biosynthesis, valine/L-aspartate => pantothenate (module M00119, complete in this genome)
(1) L-Valine <=> 3-Methyl-2-oxobutanoic acid. Reaction R01214.
(2) 3-Methyl-2-oxobutanoic acid => 2-Dehydropantoate. 5,10-Methylenetetrahydrofolate + 3-Methyl-2-oxobutanoic acid + H2O <=> Tetrahydrofolate + 2-Dehydropantoate (R01226, EC 2.1.2.11). Catalysed by 3-methyl-2-oxobutanoate hydroxymethyltransferase: panB (PL263_16240).
(3) 2-Dehydropantoate <=> (R)-Pantoate. Reaction R02472.
(4) New starting compound: L-Aspartate => beta-Alanine. L-Aspartate <=> beta-Alanine + CO2 (R00489, EC 4.1.1.11). Catalysed by aspartate 1-decarboxylase: PL263_16250.
(5) (R)-Pantoate + beta-Alanine => Pantothenate. ATP + (R)-Pantoate + beta-Alanine <=> AMP + Diphosphate + Pantothenate (R02473, EC 6.3.2.1). Catalysed by pantoate--beta-alanine ligase: panC (PL263_16245).

## Further reactions
- Pantetheine 4'-phosphate <=> Dephospho-CoA. Dephospho-CoA + H2O <=> Pantetheine 4'-phosphate + AMP (R03036, EC 3.6.1.9). Catalysed by nucleoside triphosphate diphosphatase: mazG (PL263_17250).
- Pyruvate => (S)-2-Acetolactate. (S)-2-Acetolactate + CO2 <=> 2 Pyruvate (R00226, EC 2.2.1.6). Catalysed by acetolactate synthase I/II/III large subunit: PL263_09395; acetolactate synthase I/III small subunit: ilvN (PL263_09400).
- (S)-2-Acetolactate => (R)-2,3-Dihydroxy-3-methylbutanoate. (R)-2,3-Dihydroxy-3-methylbutanoate + NADP+ <=> (S)-2-Acetolactate + NADPH + H+ (R04439, EC 1.1.1.86). Catalysed by ketol-acid reductoisomerase: ilvC (PL263_09405).
- (R)-2,3-Dihydroxy-3-methylbutanoate => 3-Methyl-2-oxobutanoic acid. (R)-2,3-Dihydroxy-3-methylbutanoate <=> 3-Methyl-2-oxobutanoic acid + H2O (R04441, EC 4.2.1.9). Catalysed by dihydroxy-acid dehydratase: ilvD (PL263_02675).

## Modules complete in this genome
- Valine/isoleucine biosynthesis, pyruvate => valine / 2-oxobutanoate => isoleucine (M00019)
- Pantothenate biosynthesis, valine/L-aspartate => pantothenate (M00119)
- Coenzyme A biosynthesis, pantothenate => CoA (M00120)
